One subsystem of Generated by homology with MetaCyc database (JunGeng/Microbiota-D3), a genome-scale metabolic model of Bacteroides xylanisolvens: 5 reactions and 5 genes.

1. dUDP kinase, EC 2.7.4.6
   ATP + dUDP -> ADP + dUTP  (system)
   Genes: WP_004305483.1
   Rhea 28583; KEGG R02331

2. dUTP diphosphatase;dUTP pyrophosphohydrolase;deoxyuridine 5'-triphosphate nucleotidohydrolase;deoxyuridine triphosphatase, EC 3.6.1.23, 3.6.1.9
   dUTP + H2O -> dUMP + diphosphate + H+  (system)
   Genes: dut or WP_055268791.1
   Rhea 10249; KEGG R02100

3. dTMP synthase;thymidylate synthase;5,10-methylenetetrahydrofolate:dUMP C-methyltransferase, EC 2.1.1.45
   dUMP + (-)CH2H4folate -> DIHYDROFOLATE-GLU-N + dTMP  (system)
   Genes: WP_141409532.1
   Rhea 12105; KEGG R02101

4. dTDP kinase, EC 2.7.4.6
   ATP + dTDP -> ADP + dTTP  (system)
   Genes: INE92_RS00245 or WP_004305483.1
   Rhea 27683; KEGG R02093

5. dCDP kinase, EC 2.7.4.6
   ATP + dCDP -> ADP + dCTP  (system)
   Genes: INE92_RS00245 or WP_004305483.1
   Rhea 27679; KEGG R02326

Subsystem: pyrimidine deoxyribonucleotides de novo biosynthesis I